Symbiobacterium thermophilum IAM 14863 (ModelSEED/ProjectNotebooks): Glycerolipid metabolism
Organism: Symbiobacterium thermophilum IAM 14863
3 reactions and 3 genes.
The model file names no subsystems; reactions are grouped by the subsystem or pathway that their identifiers have in BiGG, VMH, KEGG or MetaCyc, so a group may be only a fragment of its pathway.

1. Glycerol:NAD+ oxidoreductase (rxn00762), EC 1.1.1.6
   Glycerol + NAD <=> NADH + H+ + Glycerone  (cytosol)
   Genes: peg_1220

2. Glycerol:NAD+ oxidoreductase (rxn00763), EC 1.1.1.-, 1.1.1.1, 1.1.1.21
   Glycerol + NAD <=> D-Glyceraldehyde + NADH + H+  (cytosol)
   Genes: peg_2151

3. ATP:glycerol 3-phosphotransferase (rxn00615), EC 2.7.1.30
   Glycerol + ATP <=> ADP + Glycerol-3-phosphate  (cytosol)
   Genes: peg_1148

Genes: peg_1220, peg_2151, peg_1148